Nitrogen metabolism in Clostridium perfringens
Subsystem of 1502.338 (emmamglass/PATHGENN), a genome-scale metabolic model of Clostridium perfringens. It holds 7 reactions and 16 genes.
The model file names no subsystems; reactions are grouped by the subsystem or pathway that their identifiers have in BiGG, VMH, KEGG or MetaCyc, so a group may be only a fragment of its pathway.
Identifiers like cpr:CPR_2576 are KEGG genes, often of other species, which seem to stand in for this genome's matching genes.

reaction | equation | compartment | EC | gene rule | PMID
rxn01016_c: ATP:carbamate phosphotransferase | Carbamate + ATP <=> ADP + Carbamoylphosphate | cytosol | 2.7.2.2 | cpr:CPR_2576 or cpr:CPR_2577 or haxi:HAALTHF_04080n or cpe:CPE0171 | -
rxn27936_c: Hydroxylamine Reductase (Nadh) | Hydroxylamine + NADH + 2 H+ => H2O + NAD + NH3 | cytosol | 1.7.1.10, 1.7.99.1 | cpr:CPR_0974 or mew:MSWAN_2151 or bpro:PMF13cell1_00517 or cpf:CPF_2909 | -
rxn14250_c: ethylnitronate:oxygen 2-oxidoreductase (nitrite-forming) | Ethylnitronate + O2 + H+ + FMNH2 <=> H2O + FMN + Acetaldehyde + Nitrite | cytosol | 1.13.12.16 | bao:BAMF_2926 or amic:Ami3637_09295 | -
rxn05894_c: Nitrite:ferredoxin oxidoreductase | Nitrite + 2 Oxidizedferredoxin + H2O <=> Nitrate + 2 Reducedferredoxin + 3 H+ | cytosol | 1.7.7.2 | laj:A0128_01455 | -
rxn06874_c: reduced ferredoxin:dinitrogen oxidoreductase (ATP-hydrolysing) | N2 + 16 H2O + 16 ATP + 8 Reducedferredoxin <=> 16 ADP + 16 Phosphate + 2 NH3 + 6 H+ + 8 Oxidizedferredoxin + H2 | cytosol | 1.18.6.1 | metf:CFE53_03355 | -
rxn32447_c: Ferredoxin--Nitrite Reductase | 7 H+ + Nitrite + 6 Reducedferredoxin <=> 2 H2O + NH3 + 6 Oxidizedferredoxin | cytosol | 1.7.7.1 | cpe:CPE0547 | -
rxn14028_c: ammonium-hydroxide:NADP+ oxidoreductase | 3 NADH + 4 H+ + Nitrite => NH4OH + H2O + 3 NAD | cytosol | 1.7.1.4 | ctyk:CTK_C27930 or ppy:PPE_00610 or cbj:H04402_01403 | -

Genes: laj:A0128_01455, ctyk:CTK_C27930, ppy:PPE_00610, cbj:H04402_01403, cpr:CPR_2576, cpr:CPR_2577, haxi:HAALTHF_04080n, cpe:CPE0171, cpr:CPR_0974, mew:MSWAN_2151, bpro:PMF13cell1_00517, cpf:CPF_2909, bao:BAMF_2926, amic:Ami3637_09295, metf:CFE53_03355, cpe:CPE0547